Carbon metabolism - Marinobacterium sediminicola
KEGG pathway msec01200
Organism: Marinobacterium sediminicola (Prokaryotes > Bacteria > other Gammaproteobacteria > Marinobacterium)
The steps and any description are KEGG's general ones. This genome's genes are matched to them by orthology.
Class: Pathway map

Carbon metabolism is the most basic aspect of life. This map presents an overall view of central carbon metabolism, where the number of carbons is shown for each compound denoted by a circle, excluding a cofactor (CoA, CoM, THF, or THMPT) that is replaced by an asterisk. The map contains carbon utilization pathways of glycolysis (map00010), pentose phosphate pathway (map00030), and citrate cycle (map00020), and six known carbon fixation pathways (map00710 and map00720) as well as some pathways of methane metabolism (map00680). The six carbon fixation pathways are: (1) reductive pentose phosphate cycle (Calvin cycle) in plants and cyanobacteria that perform oxygenic photosynthesis, (2) reductive citrate cycle in photosynthetic green sulfur bacteria and some chemolithoautotrophs, (3) 3-hydroxypropionate bi-cycle in photosynthetic green nonsulfur bacteria, two variants of 4-hydroxybutyrate pathways in Crenarchaeota called (4) hydroxypropionate-hydroxybutyrate cycle and (5) dicarboxylate-hydroxybutyrate cycle, and (6) reductive acetyl-CoA pathway in methanogenic bacteria.

Citrate cycle (TCA cycle, Krebs cycle) (module M00009, complete in this genome):
1. Acetyl-CoA + Oxaloacetate <=> Citrate. Citrate + CoA <=> Acetyl-CoA + H2O + Oxaloacetate (R00351, EC 2.3.3.1, 2.3.3.5). Catalysed by citrate synthase: gltA (LN244_06895); 2-methylcitrate synthase: prpC (LN244_08830).
2. Citrate => Isocitrate. Citrate <=> cis-Aconitate + H2O (R01325, EC 4.2.1.3). Catalysed by aconitate hydratase 2 / 2-methylisocitrate dehydratase: acnB (LN244_07480). Then: Isocitrate <=> cis-Aconitate + H2O (R01900, EC 4.2.1.3). Catalysed by aconitate hydratase 2 / 2-methylisocitrate dehydratase: acnB. Alternatively: Citrate <=> Isocitrate (R01324, EC 4.2.1.3). Catalysed by aconitate hydratase 2 / 2-methylisocitrate dehydratase: acnB.
3. Isocitrate => 2-Oxoglutarate. Isocitrate + NADP+ <=> Oxalosuccinate + NADPH + H+ (R01899, EC 1.1.1.42). Catalysed by isocitrate dehydrogenase: LN244_07915. Then: Oxalosuccinate <=> 2-Oxoglutarate + CO2 (R00268, EC 1.1.1.42). Catalysed by isocitrate dehydrogenase: LN244_07915. Alternatively: Isocitrate + NADP+ <=> 2-Oxoglutarate + CO2 + NADPH + H+ (R00267, EC 1.1.1.42). Catalysed by isocitrate dehydrogenase: LN244_07915.
4. 2-Oxoglutarate + Enzyme N6-(lipoyl)lysine => [Dihydrolipoyllysine-residue succinyltransferase] S-succinyldihydrolipoyllysine. 2-Oxoglutarate + Thiamin diphosphate <=> 3-Carboxy-1-hydroxypropyl-ThPP + CO2 (R00621, EC 1.2.4.2). Catalysed by 2-oxoglutarate dehydrogenase E1 component: LN244_06920. Then: 3-Carboxy-1-hydroxypropyl-ThPP + Enzyme N6-(lipoyl)lysine <=> [Dihydrolipoyllysine-residue succinyltransferase] S-succinyldihydrolipoyllysine + Thiamin diphosphate (R03316, EC 1.2.4.2). Catalysed by 2-oxoglutarate dehydrogenase E1 component: LN244_06920. Alternatively: 2-Oxoglutarate + Enzyme N6-(lipoyl)lysine <=> [Dihydrolipoyllysine-residue succinyltransferase] S-succinyldihydrolipoyllysine + CO2 (R01700, EC 1.2.4.2). Catalysed by 2-oxoglutarate dehydrogenase E1 component: LN244_06920.
5. [Dihydrolipoyllysine-residue succinyltransferase] S-succinyldihydrolipoyllysine => Succinyl-CoA + Enzyme N6-(dihydrolipoyl)lysine. Succinyl-CoA + Enzyme N6-(dihydrolipoyl)lysine <=> CoA + [Dihydrolipoyllysine-residue succinyltransferase] S-succinyldihydrolipoyllysine (R02570, EC 2.3.1.61). Catalysed by 2-oxoglutarate dehydrogenase E2 component (dihydrolipoamide succinyltransferase): odhB (LN244_06925).
6. Enzyme N6-(dihydrolipoyl)lysine => Enzyme N6-(lipoyl)lysine. Enzyme N6-(dihydrolipoyl)lysine + NAD+ <=> Enzyme N6-(lipoyl)lysine + NADH + H+ (R07618, EC 1.8.1.4). Catalysed by dihydrolipoyl dehydrogenase: lpdA (LN244_06930).
7. Succinyl-CoA <=> Succinate. ATP + Succinate + CoA <=> ADP + Orthophosphate + Succinyl-CoA (R00405, EC 6.2.1.5). Catalysed by succinyl-CoA synthetase alpha subunit: sucD (LN244_06940); succinyl-CoA synthetase beta subunit: sucC (LN244_06935). Alternatively: Succinyl-CoA + Acetate <=> Acetyl-CoA + Succinate (R10343, EC 2.8.3.18). Catalysed by succinyl-CoA:acetate CoA-transferase: LN244_02940.
8. Succinate <=> Fumarate. Quinone + Succinate <=> Hydroquinone + Fumarate (R02164, EC 1.3.5.1). Catalysed by succinate dehydrogenase flavoprotein subunit: sdhA (LN244_06910); succinate dehydrogenase iron-sulfur subunit: LN244_06915; succinate dehydrogenase cytochrome b subunit: sdhC (LN244_06900); succinate dehydrogenase membrane anchor subunit: sdhD (LN244_06905).
9. Fumarate <=> (S)-Malate. (S)-Malate <=> Fumarate + H2O (R01082, EC 4.2.1.2). Catalysed by fumarate hydratase, class I: LN244_13210; fumarate hydratase, class II: LN244_03040.
10. (S)-Malate => Oxaloacetate. (S)-Malate + Quinone <=> Oxaloacetate + Hydroquinone (R00361, EC 1.1.5.4). Catalysed by malate dehydrogenase (quinone): mqo (LN244_09360).

Glycolysis, core module involving three-carbon compounds (module M00002, complete in this genome):
1. Glycerone phosphate <=> D-Glyceraldehyde 3-phosphate. D-Glyceraldehyde 3-phosphate <=> Glycerone phosphate (R01015, EC 5.3.1.1). Catalysed by triosephosphate isomerase (TIM): tpiA (LN244_14675).
2. D-Glyceraldehyde 3-phosphate <=> 3-Phospho-D-glyceroyl phosphate. D-Glyceraldehyde 3-phosphate + Orthophosphate + NAD+ <=> 3-Phospho-D-glyceroyl phosphate + NADH + H+ (R01061, EC 1.2.1.12). Catalysed by glyceraldehyde 3-phosphate dehydrogenase (phosphorylating): gap (LN244_08050), LN244_08990.
3. 3-Phospho-D-glyceroyl phosphate <=> 3-Phospho-D-glycerate. ATP + 3-Phospho-D-glycerate <=> ADP + 3-Phospho-D-glyceroyl phosphate (R01512, EC 2.7.2.3). Catalysed by phosphoglycerate kinase: LN244_00785.
4. 3-Phospho-D-glycerate <=> 2-Phospho-D-glycerate. 2-Phospho-D-glycerate <=> 3-Phospho-D-glycerate (R01518, EC 5.4.2.12). Catalysed by 2,3-bisphosphoglycerate-independent phosphoglycerate mutase: gpmI (LN244_16135).
5. 2-Phospho-D-glycerate <=> Phosphoenolpyruvate. 2-Phospho-D-glycerate <=> Phosphoenolpyruvate + H2O (R00658, EC 4.2.1.11). Catalysed by enolase 1/2/3: eno (LN244_02445).
6. Phosphoenolpyruvate => Pyruvate. ATP + Pyruvate <=> ADP + Phosphoenolpyruvate (R00200, EC 2.7.1.40). Catalysed by pyruvate kinase: pyk (LN244_00590).

Methylcitrate cycle (module M00982, complete in this genome):
1. Oxaloacetate + Propanoyl-CoA <=> 2-Methylcitrate. 2-Methylcitrate + CoA <=> Propanoyl-CoA + Oxaloacetate + H2O (R00931, EC 2.3.3.5). Catalysed by 2-methylcitrate synthase: prpC.
2. 2-Methylcitrate => 2-Methyl-trans-aconitate. 2-Methylcitrate <=> 2-Methyl-trans-aconitate + H2O (R11263, EC 4.2.1.117). Catalysed by 2-methylcitrate dehydratase (2-methyl-trans-aconitate forming): acnD (LN244_08825).
3. 2-Methyl-trans-aconitate <=> (Z)-But-2-ene-1,2,3-tricarboxylate (R11264, EC 5.3.3.-). Catalysed by 2-methylaconitate isomerase: prpF (LN244_08820).
4. (Z)-But-2-ene-1,2,3-tricarboxylate <=> (2S,3R)-3-Hydroxybutane-1,2,3-tricarboxylate. (2S,3R)-3-Hydroxybutane-1,2,3-tricarboxylate <=> (Z)-But-2-ene-1,2,3-tricarboxylate + H2O (R04425, EC 4.2.1.99). Catalysed by aconitate hydratase 2 / 2-methylisocitrate dehydratase: acnB.
5. (2S,3R)-3-Hydroxybutane-1,2,3-tricarboxylate <=> Succinate. (2S,3R)-3-Hydroxybutane-1,2,3-tricarboxylate <=> Pyruvate + Succinate (R00409, EC 4.1.3.30). Catalysed by isocitrate/methylisocitrate lyase: LN244_07760; methylisocitrate lyase: prpB (LN244_08835).
6. Succinate <=> Fumarate. Reaction R02164 (sdhA, LN244_06915, sdhC, sdhD), as in step 8 of module M00009.
7. Fumarate <=> (S)-Malate. Reaction R01082 (LN244_13210, LN244_03040), as in step 9 of module M00009.
8. (S)-Malate => Oxaloacetate. Reaction R00361 (mqo), as in step 10 of module M00009.

Pentose phosphate pathway, non-oxidative phase, fructose-6P => ribose-5P (module M00007, complete in this genome):
1. D-Fructose 6-phosphate + D-Glyceraldehyde 3-phosphate <=> D-Erythrose 4-phosphate + D-Xylulose 5-phosphate (R01067, EC 2.2.1.1). Catalysed by transketolase: tkt (LN244_00775).
2. D-Erythrose 4-phosphate + D-Fructose 6-phosphate <=> Sedoheptulose 7-phosphate + D-Glyceraldehyde 3-phosphate. Sedoheptulose 7-phosphate + D-Glyceraldehyde 3-phosphate <=> D-Erythrose 4-phosphate + D-Fructose 6-phosphate (R08575, EC 2.2.1.2). Catalysed by transaldolase: tal (LN244_09290).
3. Sedoheptulose 7-phosphate + D-Glyceraldehyde 3-phosphate <=> D-Ribose 5-phosphate + D-Xylulose 5-phosphate (R01641, EC 2.2.1.1). Catalysed by transketolase: tkt.
4. D-Xylulose 5-phosphate <=> D-Ribulose 5-phosphate. D-Ribulose 5-phosphate <=> D-Xylulose 5-phosphate (R01529, EC 5.1.3.1). Catalysed by ribulose-phosphate 3-epimerase: rpe (LN244_13470).
5. D-Ribulose 5-phosphate <=> D-Ribose 5-phosphate. D-Ribose 5-phosphate <=> D-Ribulose 5-phosphate (R01056, EC 5.3.1.6). Catalysed by ribose 5-phosphate isomerase A: rpiA (LN244_00635).

Glycine cleavage system (module M00621, complete in this genome):
1. Glycine + Lipoylprotein <=> [Protein]-S8-aminomethyldihydrolipoyllysine + CO2 (R03425, EC 1.4.4.2). Catalysed by glycine cleavage system P protein (glycine dehydrogenase): gcvP (LN244_10910).
2. [Protein]-S8-aminomethyldihydrolipoyllysine + Tetrahydrofolate <=> Dihydrolipoylprotein + 5,10-Methylenetetrahydrofolate + Ammonia (R04125, EC 2.1.2.10). Catalysed by glycine cleavage system T protein (aminomethyltransferase): LN244_01230, gcvT (LN244_15460).
3. Dihydrolipoylprotein => Lipoylprotein. Dihydrolipoylprotein + NAD+ <=> Lipoylprotein + NADH + H+ (R03815, EC 1.8.1.4). Catalysed by dihydrolipoyl dehydrogenase: lpdA.
4. From the substrate of step 2: Glycine + Tetrahydrofolate => Ammonia + 5,10-Methylenetetrahydrofolate. Glycine + Tetrahydrofolate + NAD+ <=> 5,10-Methylenetetrahydrofolate + Ammonia + CO2 + NADH + H+ (R01221, EC 1.4.1.27). Catalysed by glycine cleavage system P protein (glycine dehydrogenase): gcvP; dihydrolipoyl dehydrogenase: lpdA; glycine cleavage system T protein (aminomethyltransferase): LN244_01230, gcvT; glycine cleavage system H protein: gcvH (LN244_15455).

Serine biosynthesis, glycerate-3P => serine (module M00020, complete in this genome):
1. 3-Phospho-D-glycerate => 3-Phosphonooxypyruvate. 3-Phospho-D-glycerate + NAD+ <=> 3-Phosphonooxypyruvate + NADH + H+ (R01513, EC 1.1.1.95). Catalysed by D-3-phosphoglycerate dehydrogenase / 2-oxoglutarate reductase: serA (LN244_01435).
2. 3-Phosphonooxypyruvate => O-Phospho-L-serine. O-Phospho-L-serine + 2-Oxoglutarate <=> 3-Phosphonooxypyruvate + L-Glutamate (R04173, EC 2.6.1.52). Catalysed by phosphoserine aminotransferase: serC (LN244_04245).
3. O-Phospho-L-serine => L-Serine. O-Phospho-L-serine + H2O <=> L-Serine + Orthophosphate (R00582, EC 3.1.3.3). Catalysed by phosphoserine phosphatase: serB (LN244_02680); phosphoserine / homoserine phosphotransferase: thrH (LN244_08860).

Pyruvate oxidation, pyruvate => acetyl-CoA (module M00307, complete in this genome):
1. Pyruvate + Thiamin diphosphate => 2-(alpha-Hydroxyethyl)thiamine diphosphate. Pyruvate + Thiamin diphosphate <=> 2-(alpha-Hydroxyethyl)thiamine diphosphate + CO2 (R00014, EC 1.2.4.1). Catalysed by pyruvate dehydrogenase E1 component: aceE (LN244_04320).
2. 2-(alpha-Hydroxyethyl)thiamine diphosphate + Enzyme N6-(lipoyl)lysine <=> [Dihydrolipoyllysine-residue acetyltransferase] S-acetyldihydrolipoyllysine + Thiamin diphosphate (R03270, EC 1.2.4.1). Catalysed by pyruvate dehydrogenase E1 component: aceE.
3. [Dihydrolipoyllysine-residue acetyltransferase] S-acetyldihydrolipoyllysine => Acetyl-CoA + Enzyme N6-(dihydrolipoyl)lysine. Acetyl-CoA + Enzyme N6-(dihydrolipoyl)lysine <=> CoA + [Dihydrolipoyllysine-residue acetyltransferase] S-acetyldihydrolipoyllysine (R02569, EC 2.3.1.12). Catalysed by pyruvate dehydrogenase E2 component (dihydrolipoyllysine-residue acetyltransferase): aceF (LN244_04325).
* Alternative to steps 1-3: Pyruvate => Acetyl-CoA. Pyruvate + CoA + NAD+ <=> Acetyl-CoA + CO2 + NADH + H+ (R00209, EC 1.2.1.104). Catalysed by pyruvate dehydrogenase E1 component: aceE; dihydrolipoyl dehydrogenase: lpdA; pyruvate dehydrogenase E2 component (dihydrolipoyllysine-residue acetyltransferase): aceF. Alternatively: 2 Reduced ferredoxin + Acetyl-CoA + CO2 + 2 H+ <=> 2 Oxidized ferredoxin + Pyruvate + CoA (R01196, EC 1.2.7.1). Catalysed by pyruvate-ferredoxin/flavodoxin oxidoreductase: nifJ (LN244_02880). Alternatively: Pyruvate + CoA + Oxidized flavodoxin <=> Acetyl-CoA + CO2 + Reduced flavodoxin (R10866, EC 1.2.8.1). Catalysed by pyruvate-ferredoxin/flavodoxin oxidoreductase: nifJ.
4. Enzyme N6-(dihydrolipoyl)lysine => Enzyme N6-(lipoyl)lysine. Reaction R07618 (lpdA), as in step 6 of module M00009.

Cysteine biosynthesis, serine => cysteine (module M00021, complete in this genome):
1. L-Serine => O-Acetyl-L-serine. L-Serine + Acetyl-CoA <=> O-Acetyl-L-serine + CoA (R00586, EC 2.3.1.30). Catalysed by serine O-acetyltransferase: cysE (LN244_03505).
2. O-Acetyl-L-serine + Hydrogen sulfide => L-Cysteine. O-Acetyl-L-serine + Hydrogen sulfide <=> L-Cysteine + Acetate (R00897, EC 2.5.1.47). Catalysed by cysteine synthase: cysK (LN244_05455).

Phosphate acetyltransferase-acetate kinase pathway, acetyl-CoA => acetate (module M00579, complete in this genome):
1. Acetyl-CoA <=> Acetyl phosphate. Acetyl-CoA + Orthophosphate <=> CoA + Acetyl phosphate (R00230, EC 2.3.1.8). Catalysed by phosphate acetyltransferase: LN244_03730.
2. Acetyl phosphate <=> Acetate. ATP + Acetate <=> ADP + Acetyl phosphate (R00315, EC 2.7.2.1). Catalysed by acetate kinase: LN244_03725.

Reductive pentose phosphate cycle (Calvin cycle) (module M00165, partly present):
1. CO2 + D-Ribulose 1,5-bisphosphate => 3-Phospho-D-glycerate. Reaction R00024. No gene is listed for this step.
2. 3-Phospho-D-glycerate <=> 3-Phospho-D-glyceroyl phosphate. Reaction R01512 (LN244_00785), as in step 3 of module M00002.
3. 3-Phospho-D-glyceroyl phosphate <=> D-Glyceraldehyde 3-phosphate. Reaction R01061 (gap, LN244_08990), as in step 2 of module M00002.
4. D-Glyceraldehyde 3-phosphate <=> Glycerone phosphate. Reaction R01015 (tpiA), as in step 1 of module M00002.
5. D-Glyceraldehyde 3-phosphate + Glycerone phosphate <=> D-Fructose 1,6-bisphosphate. D-Fructose 1,6-bisphosphate <=> Glycerone phosphate + D-Glyceraldehyde 3-phosphate (R01068, EC 4.1.2.13). Catalysed by fructose-bisphosphate aldolase, class II: fba (LN244_00790).
6. D-Fructose 1,6-bisphosphate => D-Fructose 6-phosphate. D-Fructose 1,6-bisphosphate + H2O <=> D-Fructose 6-phosphate + Orthophosphate (R00762, EC 3.1.3.11). Catalysed by fructose-1,6-bisphosphatase I: LN244_03950.
7. D-Fructose 6-phosphate + D-Glyceraldehyde 3-phosphate <=> D-Erythrose 4-phosphate + D-Xylulose 5-phosphate. Reaction R01067 (tkt), as in step 1 of module M00007.
8. D-Erythrose 4-phosphate + Glycerone phosphate => Sedoheptulose 1,7-bisphosphate. Sedoheptulose 1,7-bisphosphate <=> Glycerone phosphate + D-Erythrose 4-phosphate (R01829, EC 4.1.2.13). Catalysed by fructose-bisphosphate aldolase, class II: fba.
9. From the product of step 7: D-Erythrose 4-phosphate + D-Fructose 6-phosphate <=> Sedoheptulose 7-phosphate + D-Glyceraldehyde 3-phosphate. Reaction R08575 (tal), as in step 2 of module M00007.
10. From the product of step 8: Sedoheptulose 1,7-bisphosphate => Sedoheptulose 7-phosphate. Reaction R01845. No gene is listed for this step.
11. Sedoheptulose 7-phosphate + D-Glyceraldehyde 3-phosphate <=> D-Ribose 5-phosphate + D-Xylulose 5-phosphate. Reaction R01641 (tkt), as in step 3 of module M00007.
12. D-Ribose 5-phosphate <=> D-Ribulose 5-phosphate. Reaction R01056 (rpiA), as in step 5 of module M00007.
13. From the product of step 11: D-Xylulose 5-phosphate <=> D-Ribulose 5-phosphate. Reaction R01529 (rpe), as in step 4 of module M00007.
14. D-Ribulose 5-phosphate => D-Ribulose 1,5-bisphosphate. Reaction R01523. No gene is listed for this step.

Glycolysis (Embden-Meyerhof pathway), glucose => pyruvate (module M00001, partly present):
1. alpha-D-Glucose => alpha-D-Glucose 6-phosphate. Reaction R01786 or R02189 or R09085. No gene is listed for this step.
2. alpha-D-Glucose 6-phosphate <=> D-Fructose 6-phosphate (R13199, EC 5.3.1.9). Catalysed by glucose-6-phosphate isomerase: pgi (LN244_11815).
3. D-Fructose 6-phosphate => D-Fructose 1,6-bisphosphate. ATP + D-Fructose 6-phosphate <=> ADP + D-Fructose 1,6-bisphosphate (R00756, EC 2.7.1.11). Catalysed by 6-phosphofructokinase 1: pfkA (LN244_16195).
4. D-Fructose 1,6-bisphosphate <=> Glycerone phosphate + D-Glyceraldehyde 3-phosphate. Reaction R01068 (fba), as in step 5 of module M00165.
5. Glycerone phosphate <=> D-Glyceraldehyde 3-phosphate. Reaction R01015 (tpiA), as in step 1 of module M00002.
6. D-Glyceraldehyde 3-phosphate <=> 3-Phospho-D-glyceroyl phosphate. Reaction R01061 (gap, LN244_08990), as in step 2 of module M00002.
7. 3-Phospho-D-glyceroyl phosphate <=> 3-Phospho-D-glycerate. Reaction R01512 (LN244_00785), as in step 3 of module M00002.
8. 3-Phospho-D-glycerate <=> 2-Phospho-D-glycerate. Reaction R01518 (gpmI), as in step 4 of module M00002.
9. 2-Phospho-D-glycerate <=> Phosphoenolpyruvate. Reaction R00658 (eno), as in step 5 of module M00002.
10. Phosphoenolpyruvate => Pyruvate. Reaction R00200 (pyk), as in step 6 of module M00002.

Reductive citrate cycle (Arnon-Buchanan cycle) (module M00173, partly present):
1. Acetyl-CoA <=> Pyruvate. Reaction R01196 (nifJ), as in the alternative to steps 1-3 of module M00307. Alternatively: Reaction R10866 (nifJ), as in the alternative to steps 1-3 of module M00307.
2. Pyruvate => Phosphoenolpyruvate. ATP + Pyruvate + H2O <=> AMP + Phosphoenolpyruvate + Orthophosphate (R00199, EC 2.7.9.2). Catalysed by pyruvate, water dikinase: ppsA (LN244_08760).
3. Phosphoenolpyruvate => Oxaloacetate. Orthophosphate + Oxaloacetate <=> H2O + Phosphoenolpyruvate + CO2 (R00345, EC 4.1.1.31). Catalysed by phosphoenolpyruvate carboxylase: ppc (LN244_03710).
* Alternative to steps 2-3: Pyruvate => Oxaloacetate. ATP + Pyruvate + HCO3- <=> ADP + Orthophosphate + Oxaloacetate (R00344, EC 6.4.1.1). Catalysed by pyruvate carboxylase subunit A: LN244_10655; pyruvate carboxylase subunit B: oadA (LN244_10650).
4. Oxaloacetate <=> (S)-Malate. Reaction R00342. No gene is listed for this step.
5. (S)-Malate <=> Fumarate. Reaction R01082 (LN244_13210, LN244_03040), as in step 9 of module M00009.
6. Fumarate <=> Succinate. Reaction R02164 (sdhA, LN244_06915, sdhC, sdhD), as in step 8 of module M00009.
7. Succinate <=> Succinyl-CoA. Reaction R00405 (sucD, sucC), as in step 7 of module M00009.
8. Succinyl-CoA <=> 2-Oxoglutarate. Reaction R01197. No gene is listed for this step.
9. 2-Oxoglutarate <=> Isocitrate. Reaction R00267 (LN244_07915), as in step 3 of module M00009.
10. Isocitrate => cis-Aconitate. Reaction R01900 (acnB), as in step 2 of module M00009.
11. cis-Aconitate => Citrate. Reaction R01325 (acnB), as in step 2 of module M00009.
12. Citrate => (3S)-Citryl-CoA. Reaction R01322. No gene is listed for this step.
13. (3S)-Citryl-CoA => Oxaloacetate + Acetyl-CoA. Reaction R00354. No gene is listed for this step.

Photorespiration (module M00532, partly present):
1. D-Ribulose 1,5-bisphosphate => 2-Phosphoglycolate + 3-Phospho-D-glycerate. Reaction R03140. No gene is listed for this step.
2. 2-Phosphoglycolate => Glycolate. Reaction R01334. No gene is listed for this step.
3. Glycolate + Oxygen => Glyoxylate + Hydrogen peroxide. Reaction R00475. No gene is listed for this step.
4. Hydrogen peroxide => Oxygen. Reaction R00009. No gene is listed for this step.
5. From the product of step 3: Glyoxylate + L-Glutamate => 2-Oxoglutarate + Glycine. Glycine + 2-Oxoglutarate <=> Glyoxylate + L-Glutamate (R00372, EC 2.6.1.44). Catalysed by alanine-glyoxylate transaminase / serine-glyoxylate transaminase / serine-pyruvate transaminase: LN244_08115.
* Alternative to step 5: Glyoxylate => Glycine. L-Alanine + Glyoxylate <=> Pyruvate + Glycine (R00369, EC 2.6.1.44). Catalysed by alanine-glyoxylate transaminase / serine-glyoxylate transaminase / serine-pyruvate transaminase: LN244_08115.
6. Glycine => L-Serine. 5,10-Methylenetetrahydrofolate + Glycine + H2O <=> Tetrahydrofolate + L-Serine (R00945, EC 2.1.2.1). Catalysed by glycine hydroxymethyltransferase: LN244_01650.
7. L-Serine + Glyoxylate <=> Hydroxypyruvate + Glycine (R00588, EC 2.6.1.45). Catalysed by alanine-glyoxylate transaminase / serine-glyoxylate transaminase / serine-pyruvate transaminase: LN244_08115.
8. Hydroxypyruvate => D-Glycerate. D-Glycerate + NAD+ <=> Hydroxypyruvate + NADH + H+ (R01388, EC 1.1.1.29). Catalysed by glycerate dehydrogenase: LN244_06245.
9. D-Glycerate => 3-Phospho-D-glycerate. ATP + D-Glycerate <=> ADP + 3-Phospho-D-glycerate (R01514, EC 2.7.1.31). Catalysed by D-glycerate 3-kinase: LN244_03055.
10. From the product of step 7: Glycine => Ammonia. Reaction R01221 (gcvP, lpdA, LN244_01230, gcvT, gcvH), as in step 4 of module M00621.

Glyoxylate cycle (module M00012, partly present):
1. Acetyl-CoA + Oxaloacetate <=> Citrate. Reaction R00351 (gltA, prpC), as in step 1 of module M00009.
2. Citrate => cis-Aconitate. Reaction R01325 (acnB), as in step 2 of module M00009.
3. cis-Aconitate => Isocitrate. Reaction R01900 (acnB), as in step 2 of module M00009.
4. Isocitrate => Glyoxylate. Isocitrate <=> Succinate + Glyoxylate (R00479, EC 4.1.3.1). Catalysed by isocitrate/methylisocitrate lyase: LN244_07760.
5. Acetyl-CoA + Glyoxylate <=> (S)-Malate. (S)-Malate + CoA <=> Acetyl-CoA + H2O + Glyoxylate (R00472, EC 2.3.3.9). Catalysed by malate synthase: LN244_01385, LN244_04625.
6. (S)-Malate <=> Oxaloacetate. Reaction R00342. No gene is listed for this step.

Further reactions:
* Acetyl-CoA => Malonyl-CoA. ATP + Acetyl-CoA + HCO3- <=> ADP + Orthophosphate + Malonyl-CoA (R00742, EC 6.4.1.2). Catalysed by acetyl-CoA carboxylase, biotin carboxylase subunit: accC (LN244_03815); acetyl-CoA carboxylase carboxyl transferase subunit alpha: accA (LN244_02430); acetyl-CoA carboxylase carboxyl transferase subunit beta: accD (LN244_07425); acetyl-CoA carboxylase biotin carboxyl carrier protein: accB (LN244_03820).
* 3-Hydroxypropionyl-CoA => Propenoyl-CoA. 3-Hydroxypropionyl-CoA <=> Propenoyl-CoA + H2O (R03045, EC 4.2.1.17). Catalysed by 3-hydroxyacyl-CoA dehydrogenase / enoyl-CoA hydratase / 3-hydroxybutyryl-CoA epimerase / enoyl-CoA isomerase: fadB (LN244_07680).
* Crotonoyl-CoA <=> (S)-3-Hydroxybutanoyl-CoA. (S)-3-Hydroxybutanoyl-CoA <=> Crotonoyl-CoA + H2O (R03026, EC 4.2.1.17). Catalysed by 3-hydroxyacyl-CoA dehydrogenase / enoyl-CoA hydratase / 3-hydroxybutyryl-CoA epimerase / enoyl-CoA isomerase: fadB.
* (S)-3-Hydroxybutanoyl-CoA <=> Acetoacetyl-CoA. (S)-3-Hydroxybutanoyl-CoA + NAD+ <=> Acetoacetyl-CoA + NADH + H+ (R01975, EC 1.1.1.35). Catalysed by 3-hydroxyacyl-CoA dehydrogenase / enoyl-CoA hydratase / 3-hydroxybutyryl-CoA epimerase / enoyl-CoA isomerase: fadB.
* Acetoacetyl-CoA <=> Acetyl-CoA. 2 Acetyl-CoA <=> CoA + Acetoacetyl-CoA (R00238, EC 2.3.1.16, 2.3.1.9). Catalysed by acetyl-CoA C-acetyltransferase: LN244_05160, LN244_05180, LN244_10255, LN244_12310, LN244_14600.
* Acetoacetyl-CoA <=> (R)-3-Hydroxybutanoyl-CoA. (R)-3-Hydroxybutanoyl-CoA + NADP+ <=> Acetoacetyl-CoA + NADPH + H+ (R01977, EC 1.1.1.36). Catalysed by acetoacetyl-CoA reductase: phbB (LN244_11160), phbB (LN244_12395).
* (R)-3-Hydroxybutanoyl-CoA <=> Crotonoyl-CoA. (R)-3-Hydroxybutanoyl-CoA <=> Crotonoyl-CoA + H2O (R03027, EC 4.2.1.55). Catalysed by 3-hydroxybutyryl-CoA dehydratase: LN244_06510, LN244_10085, LN244_12405.
* Acetate => Acetyl-CoA. ATP + Acetate + CoA <=> AMP + Diphosphate + Acetyl-CoA (R00235, EC 6.2.1.1). Catalysed by acetyl-CoA synthetase: LN244_06455, LN244_10200, acs (LN244_13955).
* 10-Formyltetrahydrofolate => 5,10-Methenyltetrahydrofolate. 5,10-Methenyltetrahydrofolate + H2O <=> 10-Formyltetrahydrofolate + H+ (R01655, EC 3.5.4.9). Catalysed by methylenetetrahydrofolate dehydrogenase (NADP+) / methenyltetrahydrofolate cyclohydrolase: folD (LN244_01140), folD (LN244_07555).
* 5,10-Methenyltetrahydrofolate => 5,10-Methylenetetrahydrofolate. 5,10-Methylenetetrahydrofolate + NADP+ <=> 5,10-Methenyltetrahydrofolate + NADPH (R01220, EC 1.5.1.5). Catalysed by methylenetetrahydrofolate dehydrogenase (NADP+) / methenyltetrahydrofolate cyclohydrolase: folD.
* 3-Oxopropanoate => Acetyl-CoA. 3-Oxopropanoate + CoA + NAD+ <=> Acetyl-CoA + CO2 + NADH + H+ (R00705, EC 1.2.1.18, 1.2.1.27). Catalysed by malonate-semialdehyde dehydrogenase (acetylating) / methylmalonate-semialdehyde dehydrogenase: LN244_06650, LN244_13090.
* 3-Oxopropanoate => Acetyl-CoA. 3-Oxopropanoate + CoA + NADP+ <=> Acetyl-CoA + CO2 + NADPH + H+ (R00706, EC 1.2.1.18). Catalysed by malonate-semialdehyde dehydrogenase (acetylating) / methylmalonate-semialdehyde dehydrogenase: LN244_06650, LN244_13090.
* Oxaloacetate => Phosphoenolpyruvate. ATP + Oxaloacetate <=> ADP + Phosphoenolpyruvate + CO2 (R00341, EC 4.1.1.49). Catalysed by phosphoenolpyruvate carboxykinase (ATP): LN244_00695.
* (S)-Malate <=> Pyruvate + CO2. (S)-Malate + NADP+ <=> Pyruvate + CO2 + NADPH + H+ (R00216, EC 1.1.1.40). Catalysed by malate dehydrogenase (oxaloacetate-decarboxylating)(NADP+): LN244_01515.
* D-Ribose 5-phosphate <=> 5-Phospho-alpha-D-ribose 1-diphosphate. ATP + D-Ribose 5-phosphate <=> AMP + 5-Phospho-alpha-D-ribose 1-diphosphate (R01049, EC 2.7.6.1). Catalysed by ribose-phosphate pyrophosphokinase: LN244_02725, LN244_13040.
* Crotonoyl-CoA => Butanoyl-CoA. Butanoyl-CoA + NAD+ <=> Crotonoyl-CoA + NADH + H+ (R01171, EC 1.3.1.44). Catalysed by enoyl-[acyl-carrier protein] reductase / trans-2-enoyl-CoA reductase (NAD+): LN244_06550.
* (S)-3-Hydroxybutanoyl-CoA <=> Acetoacetyl-CoA. (S)-3-Hydroxybutanoyl-CoA + NADP+ <=> Acetoacetyl-CoA + NADPH + H+ (R01976, EC 1.1.1.157). Catalysed by 3-hydroxybutyryl-CoA dehydrogenase: paaC (LN244_08295).
* 2-Oxoglutarate => Succinyl-CoA. 2-Oxoglutarate + CoA + NAD+ <=> Succinyl-CoA + CO2 + NADH + H+ (R08549, EC 1.2.1.105). Catalysed by 2-oxoglutarate dehydrogenase E1 component: LN244_06920; dihydrolipoyl dehydrogenase: lpdA; 2-oxoglutarate dehydrogenase E2 component (dihydrolipoamide succinyltransferase): odhB.
* alpha-D-Glucose 6-phosphate <=> beta-D-Fructose 6-phosphate (R02740, EC 5.3.1.9). Catalysed by glucose-6-phosphate isomerase: pgi.
* L-Serine => Ammonia + Pyruvate. L-Serine <=> Pyruvate + Ammonia (R00220, EC 4.3.1.19). Catalysed by threonine dehydratase: ilvA (LN244_00630), ilvA (LN244_00915).
* Formaldehyde => Formate. S-Formylglutathione + H2O <=> Formate + Glutathione (R00527, EC 3.1.2.12). Catalysed by S-formylglutathione hydrolase: fghA (LN244_00875).
* Formaldehyde => Formate. S-(Hydroxymethyl)glutathione + NAD+ <=> S-Formylglutathione + NADH + H+ (R06983, EC 1.1.1.284). Catalysed by S-(hydroxymethyl)glutathione dehydrogenase / alcohol dehydrogenase: LN244_00880.

Modules complete in this genome:
* Serine biosynthesis, glycerate-3P => serine (M00020)
* Cysteine biosynthesis, serine => cysteine (M00021)
* Citrate cycle, first carbon oxidation, oxaloacetate => 2-oxoglutarate (M00010)
* Citrate cycle, second carbon oxidation, 2-oxoglutarate => oxaloacetate (M00011)
* Glycolysis, core module involving three-carbon compounds (M00002)
* PRPP biosynthesis, ribose-5P => PRPP (M00005)
* Pentose phosphate pathway, non-oxidative phase, fructose-6P => ribose-5P (M00007)
* Citrate cycle (TCA cycle, Krebs cycle) (M00009)
* Glycine cleavage system (M00621)
* Phosphate acetyltransferase-acetate kinase pathway, acetyl-CoA => acetate (M00579)
* Pyruvate oxidation, pyruvate => acetyl-CoA (M00307)
* Methylcitrate cycle (M00982)
